One subsystem of bin_084 (David-Lee86/min-com-choc), a genome-scale metabolic model of an organism or community that the file does not name: 5 reactions and 3 genes.

- H+ + H2O + creatinine -> ammonium + N-methylhydantoin in the cytosol. Creatinine iminohydrolase, no gene assigned.
- 2 H2O + N-methylhydantoin + ATP -> 2 H+ + N-carbamoylsarcosine + phosphate + ADP in the cytosol. N-Methylimidazolidine-2,4-dione amidohydrolase (ATP-hydrolysing), encoded by (bin_084_contig3_348946_350616_+) or (bin_084_contig3_347534_348922_+) or (bin_084_contig3_346821_347486_+).
- 2 H+ + N-carbamoylsarcosine + H2O -> ammonium + CO2 + sarcosine in the cytosol. N-Carbamoylsarcosine amidohydrolase, no gene assigned.
- sarcosine + H2O + an oxidized electron-transfer flavoprotein + H+ -> glycine + formaldehyde + a reduced electron-transfer flavoprotein in the cytosol. monomethylglycine dehydrogenase, no gene assigned.
- dioxygen + H2O + sarcosine -> glycine + formaldehyde + hydrogen peroxide in the cytosol. Sarcosine:oxygen oxidoreductase (demethylating), no gene assigned.

Genes: bin_084_contig3_348946_350616_+, bin_084_contig3_347534_348922_+, bin_084_contig3_346821_347486_+

Subsystem: creatinine degradation II